RPMI_8226 (SysBioChalmers/EnzymeConstrained_humanModels): Lysine metabolism
Organism: Homo sapiens
17 reactions and 41 genes.

- 2-oxoadipate + CoA + NAD+ -> CO2 + glutaryl-CoA + NADH in the mitochondria. HMR_4239 (EC 1.2.4.2), encoded by DLD and OGDH and DLST. PMID 10676873.
- 2-oxoadipate + H+ + lipoamide -> CO2 + S-glutaryldihydrolipoamide in the mitochondria. HMR_4599 (EC 1.2.4.2), encoded by OGDH or DHTKD1. PMID 10676873.
- CoA + S-glutaryldihydrolipoamide -> dihydrolipoamide + glutaryl-CoA in the mitochondria. HMR_6415 (EC 2.3.1.61), encoded by DLST. PMID 9620315.
- 1-piperideine-6-carboxylate + H+ + H2O <-> 2-aminoadipate 6-semialdehyde in the cytosol. HMR_4740 (EC 1.14.17.1), encoded by DBH. PMID 3443096, 7759508, 9763470.
- [protein]-L-lysine + SAM -> H+ + histone-N6-methyl-L-lysine + SAH in the nucleus. HMR_8025 (EC 2.1.1.43), encoded by (KMT2C and KMT2B) or (KMT2C and KMT2D) or KMT2E or SETD1A or SUV39H1 or DOT1L or EZH2 or EZH1 or NSD2 or KMT5B or ASH1L or KMT2A or KMT5C or SETDB2 or SETD1B or SETDB1 or ENSG00000145391 or NSD3 or SUV39H2 or NSD1 or SETMAR or EHMT1 or SETD2 or KMT5A or EHMT2.
- histone-N6-methyl-L-lysine + SAM -> [protein]-N6,N6-dimethyl-L-lysine + H+ + SAH in the nucleus. HMR_8026 (EC 2.1.1.43), encoded by (KMT2C and KMT2B) or (KMT2C and KMT2D) or KMT2E or SETD1A or SUV39H1 or DOT1L or EZH2 or EZH1 or NSD2 or KMT5B or ASH1L or KMT2A or KMT5C or SETDB2 or SETD1B or SETDB1 or ENSG00000145391 or NSD3 or SUV39H2 or NSD1 or SETMAR or EHMT1 or SETD2 or KMT5A or EHMT2.
- [protein]-N6,N6-dimethyl-L-lysine + SAM -> [protein]-N6,N6,N6-trimethyl-L-lysine + H+ + SAH in the nucleus. HMR_8027 (EC 2.1.1.43), encoded by (KMT2C and KMT2B) or (KMT2C and KMT2D) or KMT2E or SETD1A or SUV39H1 or DOT1L or EZH2 or EZH1 or NSD2 or KMT5B or ASH1L or KMT2A or KMT5C or SETDB2 or SETD1B or SETDB1 or ENSG00000145391 or NSD3 or SUV39H2 or NSD1 or SETMAR or EHMT1 or SETD2 or KMT5A or EHMT2.
- [protein]-N6,N6,N6-trimethyl-L-lysine + H2O -> H+ + N6,N6,N6-trimethyl-L-lysine + [protein] in the endoplasmic reticulum. HMR_8029 (EC 3.4.21.89, 3.4.-.-), encoded by SPCS1 and SPCS2 and SPCS3 and SEC11A and SEC11C.
- [protein] + lysine -> [protein]-L-lysine + H2O in the cytosol. HMR_6974, no gene assigned.
- [protein]-L-lysine + SAM -> [protein]-N6-methyl-L-lysine + H+ + SAH in the cytosol. HMR 6975 (EC 2.1.1.43), encoded by (KMT2C and KMT2B) or (KMT2C and KMT2D) or KMT2E or SETD1A or SUV39H1 or DOT1L or NSD2 or KMT5B or ASH1L or KMT2A or KMT5C or SETDB2 or SETD1B or SETDB1 or ENSG00000145391 or NSD3 or SUV39H2 or NSD1 or SETMAR or EHMT1 or SETD2 or KMT5A or SMYD3 or EHMT2.
- [protein]-N6-methyl-L-lysine + SAM -> [protein]-N6,N6-dimethyl-L-lysine + H+ + SAH in the cytosol. S-Adenosyl-L-Methionine:Cytochrome-C-L-Lysine N6-Methyltransferase (EC 2.1.1.43), encoded by (KMT2C and KMT2B) or (KMT2C and KMT2D) or KMT2E or SETD1A or SUV39H1 or DOT1L or NSD2 or KMT5B or ASH1L or KMT2A or KMT5C or SETDB2 or SETD1B or SETDB1 or ENSG00000145391 or NSD3 or SUV39H2 or NSD1 or SETMAR or EHMT1 or SETD2 or KMT5A or SMYD3 or EHMT2.
- [protein]-N6,N6-dimethyl-L-lysine + SAM -> [protein]-N6,N6,N6-trimethyl-L-lysine + H+ + SAH in the cytosol. S-Adenosyl-L-Methionine:Cytochrome-C-L-Lysine N6-Methyltransferase (EC 2.1.1.43), encoded by (KMT2C and KMT2B) or (KMT2C and KMT2D) or KMT2E or SETD1A or SUV39H1 or DOT1L or NSD2 or KMT5B or ASH1L or KMT2A or KMT5C or SETDB2 or SETD1B or SETDB1 or ENSG00000145391 or NSD3 or SUV39H2 or NSD1 or SETMAR or EHMT1 or SETD2 or KMT5A or SMYD3 or EHMT2.
- [protein]-N6,N6,N6-trimethyl-L-lysine + H2O -> [protein] + H+ + N6,N6,N6-trimethyl-L-lysine in the cytosol. Signal Peptidase I (EC 3.4.21.89, 3.4.-.-), encoded by SPCS1 and SPCS2 and SPCS3 and SEC11A and SEC11C.
- AKG + N6,N6,N6-trimethyl-L-lysine + O2 -> 3-hydroxy-N6,N6,N6-trimethyl-L-lysine + CO2 + succinate in the cytosol. HMR_6979 (EC 1.14.11.8), encoded by TMLHE.
- 3-hydroxy-N6,N6,N6-trimethyl-L-lysine + H+ -> 4-trimethylammoniobutanal + glycine in the cytosol. HMR_6980 (EC 2.1.2.1), encoded by SHMT2.
- 4-trimethylammoniobutanal + H2O + NAD+ -> gamma-butyrobetaine + 2 H+ + NADH in the cytosol. HMR_6981 (EC 1.2.1.47), encoded by ALDH9A1.
- AKG + gamma-butyrobetaine + O2 -> CO2 + L-carnitine + succinate in the cytosol. HMR_6982 (EC 1.4.11.1), encoded by BBOX1.

Genes: DLD, OGDH, DLST, DHTKD1, DBH, KMT2C, KMT2B, KMT2D, KMT2E, SETD1A, SUV39H1, DOT1L, NSD2, KMT5B, ASH1L, KMT2A, KMT5C, SETDB2, SETD1B, SETDB1, ENSG00000145391, NSD3, SUV39H2, NSD1, SETMAR, EHMT1, SETD2, KMT5A, SMYD3, EHMT2, SPCS1, SPCS2, SPCS3, SEC11A, SEC11C, TMLHE, SHMT2, ALDH9A1, BBOX1, EZH2, EZH1